Cardiolipin Biosynthesis CL(18:1(9Z)/18:0/18:1(9Z)/20:4(5Z,8Z,11Z,14Z)) (SMP0028958, PW029835)

Organism: Homo sapiens
Category: Metabolic

Summary
Cardiolipin (CL) is an important component of the inner mitochondrial membrane where it constitutes about 20% of the total lipid composition. It is essential for the optimal function of numerous enzymes that are involved in mitochondrial energy metabolism. (Wikipedia) Cardiolipin biosynthesis occurs mainly in the mitochondria, but there also exists an alternative synthesis route for CDP-diacylglycerol that takes place in the endoplasmic reticulum. This second route may supplement this pathway. All membrane-localized enzymes are coloured dark green in the image. First, dihydroxyacetone phosphate (or glycerone phosphate) from glycolysis is used by the cytosolic enzyme glycerol-3-phosphate dehydrogenase [NAD(+)] to synthesize sn-glycerol 3-phosphate. Second, the mitochondrial outer membrane enzyme glycerol-3-phosphate acyltransferase esterifies an acyl-group to the sn-1 position of sn-glycerol 3-phosphate to form 1-acyl-sn-glycerol 3-phosphate (lysophosphatidic acid or LPA). Third, the enzyme 1-acyl-sn-glycerol-3-phosphate acyltransferase converts LPA into phosphatidic acid (PA or 1,2-diacyl-sn-glycerol 3-phosphate) by esterifying an acyl-group to the sn-2 position of the glycerol backbone. PA is then transferred to the inner mitochondrial membrane to continue cardiolipin synthesis. Fourth, magnesium-dependent phosphatidate cytidylyltransferase catalyzes the conversion of PA into CDP-diacylglycerol. Fifth, CDP-diacylglycerol--glycerol-3-phosphate 3-phosphatidyltransferase synthesizes phosphatidylglycerophosphate (PGP). Sixth, phosphatidylglycerophosphatase and protein-tyrosine phosphatase dephosphorylates PGP to form phosphatidylglycerol (PG). Last, cardiolipin synthase catalyzes the synthesis of cardiolipin by transferring a phosphatidyl group from a second CDP-diacylglycerol to PG. It requires a divalent metal cation cofactor.

Proteins
Phosphatidate cytidylyltransferase 2 (CDS2, O95674); Cardiolipin synthase (CRLS1, Q9UJA2); CDP-diacylglycerol--glycerol-3-phosphate 3-phosphatidyltransferase, mitochondrial (PGS1, Q32NB8); Glycerol-3-phosphate acyltransferase 1, mitochondrial (GPAM, Q9HCL2); Glycerol-3-phosphate dehydrogenase [NAD(+)], cytoplasmic (GPD1, P21695); Phosphatidylglycerophosphatase and protein-tyrosine phosphatase 1 (PTPMT1, Q8WUK0); 1-acyl-sn-glycerol-3-phosphate acyltransferase epsilon (AGPAT5, Q9NUQ2)

Metabolites
CDP-DG(18:1(9Z)/18:0); CDP-DG(18:1(9Z)/20:4(5Z,8Z,11Z,14Z)); CL(18:1(9Z)/18:0/18:1(9Z)/20:4(5Z,8Z,11Z,14Z)); Coenzyme A; Cytidine monophosphate; Cytidine triphosphate; Dihydroxyacetone phosphate; Glycerol 3-phosphate; Hydrogen Ion; LPA(18:1(9Z)/0:0); NAD; NADH; Oleoyl-CoA; PA(18:1(9Z)/18:0); PG(18:1(9Z)/18:0); PGP(18:1(9Z)/18:0); Phosphate; Pyrophosphate; Stearoyl-CoA; Water

Reactions and transport
1. NADH + Dihydroxyacetone phosphate + Hydrogen Ion => NAD + Glycerol 3-phosphate; catalyst: Glycerol-3-phosphate dehydrogenase [NAD(+)], cytoplasmic (GPD1)
2. Oleoyl-CoA + Glycerol 3-phosphate => Coenzyme A + LPA(18:1(9Z)/0:0); catalyst: Glycerol-3-phosphate acyltransferase 1, mitochondrial (GPAM)
3. LPA(18:1(9Z)/0:0) + Stearoyl-CoA => Coenzyme A + PA(18:1(9Z)/18:0); catalyst: 1-acyl-sn-glycerol-3-phosphate acyltransferase epsilon (AGPAT5)
4. Cytidine triphosphate + PA(18:1(9Z)/18:0) => CDP-DG(18:1(9Z)/18:0) + Pyrophosphate; catalyst: Phosphatidate cytidylyltransferase 2 (CDS2); EC 2.7.7.41
5. CDP-DG(18:1(9Z)/18:0) + Glycerol 3-phosphate => Cytidine monophosphate + PGP(18:1(9Z)/18:0); catalyst: CDP-diacylglycerol--glycerol-3-phosphate 3-phosphatidyltransferase, mitochondrial (PGS1); EC 2.7.8.5
6. Water + PGP(18:1(9Z)/18:0) => PG(18:1(9Z)/18:0) + Phosphate; catalyst: Phosphatidylglycerophosphatase and protein-tyrosine phosphatase 1 (PTPMT1)
7. PG(18:1(9Z)/18:0) + CDP-DG(18:1(9Z)/20:4(5Z,8Z,11Z,14Z)) => Cytidine monophosphate + CL(18:1(9Z)/18:0/18:1(9Z)/20:4(5Z,8Z,11Z,14Z)); catalyst: Cardiolipin synthase (CRLS1)

Linked pathways
Glycolysis via Dihydroxyacetone phosphate

References
PMID 16678169, PMID 21173190, PMID 22409430, PMID 18238778, PMID 16460752, PMID 24549054, PMID 7772607, PMID 14702039, PMID 17974005